Pathway: Carotenoid biosynthesis - Bacillus velezensis FZB42
KEGG pathway bay00906
Organism: Bacillus velezensis FZB42 (Prokaryotes > Bacteria > Bacilli > Bacillus)
Derived from the reference map by orthology, which does not show that the pathway is active here.
Class: Metabolism > Metabolism of terpenoids and polyketides

[Reactions]
- Geranylgeranyl diphosphate => Prephytoene diphosphate. 2 Geranylgeranyl diphosphate <=> Diphosphate + Prephytoene diphosphate (R02065, EC 2.5.1.32). Catalysed by 15-cis-phytoene synthase: RBAM_010960.
- Prephytoene diphosphate => 15-cis-Phytoene. Prephytoene diphosphate <=> Diphosphate + 15-cis-Phytoene (R04218, EC 2.5.1.32). Catalysed by 15-cis-phytoene synthase: RBAM_010960.
- Prephytoene diphosphate => 15-cis-Phytoene. Prephytoene diphosphate <=> all-trans-Phytoene + Diphosphate (R07270, EC 2.5.1.32). Catalysed by 15-cis-phytoene synthase: RBAM_010960.
